213810.4 (emmamglass/ProbioticsAndWomensHealth): Glyoxylate and dicarboxylate metabolism
Organism: Ruminococcus champanellensis 18P13 = JCM 17042
6 reactions and 7 genes.
The model file names no subsystems; reactions are grouped by the subsystem or pathway that their identifiers have in BiGG, VMH, KEGG or MetaCyc, so a group may be only a fragment of its pathway.
Identifiers like rch:RUM_20460 are KEGG genes, often of other species, which seem to stand in for this genome's matching genes.

1. Phosphoglycolate Phosphatase, Glyoxysomal, EC 3.1.3.18
   2-Phosphoglycolate + H2O -> Phosphate + Glycolate  (cytosol)
   Genes: rch:RUM_20460

2. Glycolate dehydrogenase (NAD), EC 1.1.1.26, 1.1.1.29, 1.1.99.14
   Glycolate + NAD <-> Glyoxalate + NADH + H+  (cytosol)
   Genes: rch:RUM_00230

3. (S)-2-Hydroxy-Acid Oxidase, EC 1.1.3.15
   O2 + Glycolate -> H2O2 + Glyoxalate  (cytosol)
   Genes: mta:Moth_2307

4. Nad+ Oxidoreductase, EC 1.17.1.9, 1.2.1.2
   NAD + Formate -> NADH + CO2  (cytosol)
   Genes: tos:Theos_1375 or blep:AL038_10595

5. Oxalate:CoA ligase (AMP-forming), EC 6.2.1.8
   Oxalate + ATP + CoA -> Oxalyl-CoA + PPi + AMP + H+  (cytosol)
   Genes: toq:HCG51_33055

6. Ethylmalonyl-Coa:Nadp+ Oxidoreductase (Decarboxylating), EC 1.3.1.85
   Ethylmalonyl-CoA + NADP <-> NADPH + CO2 + Crotonyl-CoA  (cytosol)
   Genes: rch:RUM_00790